Polyketide sugar unit biosynthesis in Acidovorax avenae (strain ATCC 19860 / DSM 7227 / JCM 20985 / NCPPB 1011)
Subsystem of Path2Models BMID000000141860, a genome-scale metabolic model of Acidovorax avenae (strain ATCC 19860 / DSM 7227 / JCM 20985 / NCPPB 1011). It holds 4 reactions and 4 genes.
The model assigns no subsystems; reactions are grouped by the KEGG pathway of their KEGG reaction, so a group may be only a fragment of its pathway. Arrows are two-way because the pipeline did not curate directions.

reaction | equation | compartment | EC | gene rule | PMID
MNXR19172_i: dTDP-6-deoxy-L-talose:NADP+ 4-oxidoreductase | H(+) + dTDP-4-dehydro-6-deoxy-L-mannose(2-) + NADPH ⇌ NADP(+) + dTDP-6-deoxy-beta-L-mannose | intracellular | 1.1.1.133, 1.1.1.134 | rfbD [Acav_4034] | -
MNXR20325_i: dTDP-4-dehydro-6-deoxy-D-glucose 3,5-epimerase | dTDP-4-dehydro-6-deoxy-L-mannose(2-) ⇌ dTDP-4-dehydro-6-deoxy-alpha-D-glucose | intracellular | 5.1.3.13 | rfbC [Acav_4032] | -
MNXR5009_i: dTDPglucose 4,6-hydro-lyase | H2O + dTDP-4-dehydro-6-deoxy-alpha-D-glucose ⇌ dTDP-alpha-D-glucose | intracellular | 4.2.1.46 | rfbB [Acav_4035] | -
MNXR31449_i: dTTP:alpha-D-glucose-1-phosphate thymidylyltransferase | H(+) + diphosphate(3-) + dTDP-alpha-D-glucose ⇌ H(+) + dTTP(3-) + alpha-D-glucose 1-phosphate(2-) | intracellular | 2.7.7.24, 2.7.7.33 | rfbA [Acav_4033] | -